1792311.0 (lanl/friendlyNets): Nitrogen metabolism
Organism: Petroclostridium xylanilyticum
5 reactions and 7 genes.
The model file names no subsystems; reactions are grouped by the subsystem or pathway that their identifiers have in BiGG, VMH, KEGG or MetaCyc, so a group may be only a fragment of its pathway.

- Nitrite + 3 NADH + 5 H+ => 2 H2O + 3 NAD + NH3 in the cytosol. ammonium-hydroxide:NADP+ oxidoreductase (EC 1.6.6.-, 1.7.1.15, 1.7.1.4), encoded by WP_094548557.1 or WP_094551842.1 or WP_094551844.1.
- H2O + NAD + NH3 <=> Hydroxylamine + NADH + 2 H+ in the cytosol. ammonia:NAD+ oxidoreductase (EC 1.7.1.10, 1.7.99.1), encoded by WP_094551044.1.
- N2 + 16 H2O + 16 ATP + 8 Reducedferredoxin => H2 + 16 ADP + 16 Phosphate + 2 NH3 + 6 H+ + 8 Oxidizedferredoxin in the cytosol. reduced ferredoxin:dinitrogen oxidoreductase (ATP-hydrolysing) (EC 1.18.6.1), encoded by WP_094550759.1 or WP_094550757.1 or WP_094550765.1.
- 3 NADPH + 5 H+ + Nitrite => 2 H2O + 3 NADP + NH3 in the cytosol. Nitrite reductase (NAD(P)H) (EC 1.7.1.4), encoded by WP_094551842.1 or WP_094548557.1 or WP_094551844.1.
- Carbamate + 2 H+ => CO2 + NH3 in the cytosol. carbamate hydro-lyase (EC 3.5.1.110, 4.2.1.104), no gene assigned.